beta-Alanine metabolism - Marivivens sp. LCG002
KEGG pathway malc00410
Organism: Marivivens sp. LCG002 (Prokaryotes > Bacteria > Alphaproteobacteria > Marivivens)
Projected from a reference pathway through KEGG orthologs, so not all of it need apply to this organism.
Class: Metabolism > Metabolism of other amino acids

Reactions
  Propenoyl-CoA <=> 3-Hydroxypropionyl-CoA. 3-Hydroxypropionyl-CoA <=> Propenoyl-CoA + H2O (R03045, EC 4.2.1.17). Catalysed by 3-hydroxyacyl-CoA dehydrogenase / enoyl-CoA hydratase / 3-hydroxybutyryl-CoA epimerase: QQG91_03255.
  3-Oxopropanoate => Acetyl-CoA. 3-Oxopropanoate + CoA + NAD+ <=> Acetyl-CoA + CO2 + NADH + H+ (R00705, EC 1.2.1.18, 1.2.1.27). Catalysed by malonate-semialdehyde dehydrogenase (acetylating) / methylmalonate-semialdehyde dehydrogenase: QQG91_05100.
  3-Oxopropanoate => Acetyl-CoA. 3-Oxopropanoate + CoA + NADP+ <=> Acetyl-CoA + CO2 + NADPH + H+ (R00706, EC 1.2.1.18). Catalysed by malonate-semialdehyde dehydrogenase (acetylating) / methylmalonate-semialdehyde dehydrogenase: QQG91_05100.
  beta-Alanine => Pantothenate. ATP + (R)-Pantoate + beta-Alanine <=> AMP + Diphosphate + Pantothenate (R02473, EC 6.3.2.1). Catalysed by pantoate--beta-alanine ligase: panC (QQG91_10845).
  3-Aminopropanal => beta-Alanine. 3-Aminopropanal + NAD+ + H2O <=> beta-Alanine + NADH + H+ (R00904, EC 1.2.1.3). Catalysed by aldehyde dehydrogenase (NAD+): QQG91_13355, QQG91_15050.
  4-Aminobutyraldehyde => 4-Aminobutanoate. 4-Aminobutyraldehyde + NAD+ + H2O <=> 4-Aminobutanoate + NADH + H+ (R02549, EC 1.2.1.3). Catalysed by aldehyde dehydrogenase (NAD+): QQG91_13355, QQG91_15050.
